L-arginine degradation I (arginase pathway) in an organism or community that the file does not name
Subsystem of GCA_000742135.1 (dienerlab/2026_strain_course), a genome-scale metabolic model of an organism or community that the file does not name. It holds 8 reactions and 6 genes.

1. L-Ornithine:2-oxo-acid aminotransferase, EC 2.6.1.13
   2-Oxoglutarate + Ornithine ⇌ L-Glutamate + L-Glutamate5-semialdehyde  (cytosol)
   Genes: KN046818_1_3057
   KEGG R00667; MetaNetX MNXR102220

2. L-Glutamate 5-semialdehyde:NAD+ oxidoreductase, EC 1.2.1.88
   H2O + NAD + L-Glutamate5-semialdehyde → 2 H+ + NADH + L-Glutamate  (cytosol)
   Genes: KN046818_1_1491 or KN046818_1_1511 or KN046818_1_1952 or KN046818_1_3190 or KN046818_1_389
   KEGG R00245; MetaNetX MNXR103352

3. L-ornithine:2-oxoglutarate aminotransferase, EC 2.6.1.13
   2-Oxoglutarate + Ornithine → H2O + H+ + L-Glutamate + 3,4-Dihydro-2H-Pyrrole-2-carboxylate  (cytosol)
   Genes: KN046818_1_3057
   KEGG R00668; MetaNetX MNXR106635

4. (S)-1-pyrroline-5-carboxylate:NAD+ oxidoreductase, EC 1.2.1.88
   2 H2O + NAD + 1-Pyrroline-5-carboxylate → H+ + NADH + L-Glutamate  (cytosol)
   Genes: KN046818_1_1491 or KN046818_1_1511 or KN046818_1_1952 or KN046818_1_3190 or KN046818_1_389
   KEGG R00707; MetaNetX MNXR102301

5. (S)-1-pyrroline-5-carboxylate:NADP+ oxidoreductase, EC 1.2.1.88
   2 H2O + NADP + 1-Pyrroline-5-carboxylate → H+ + NADPH + L-Glutamate  (cytosol)
   Genes: KN046818_1_1491 or KN046818_1_1511 or KN046818_1_1952 or KN046818_1_3190 or KN046818_1_389
   KEGG R00708; MetaNetX MNXR106651

6. L-1-Pyrroline-3-hydroxy-5-carboxylate:NAD+ oxidoreductase, EC 1.2.1.88
   2 H2O + NAD + 3-Hydroxy-L-1-pyrroline-5-carboxylate ⇌ H+ + NADH + 4-Hydroxy-L-glutamate  (cytosol)
   Genes: KN046818_1_1491 or KN046818_1_1511 or KN046818_1_1952 or KN046818_1_3190 or KN046818_1_389

7. L-1-Pyrroline-3-hydroxy-5-carboxylate:NADP+ oxidoreductase, EC 1.2.1.88
   2 H2O + NADP + 3-Hydroxy-L-1-pyrroline-5-carboxylate ⇌ H+ + NADPH + 4-Hydroxy-L-glutamate  (cytosol)
   Genes: KN046818_1_1491 or KN046818_1_1511 or KN046818_1_1952 or KN046818_1_3190 or KN046818_1_389

8. L-erythro-4-Hydroxyglutamate:NAD+ oxidoreductase, EC 1.2.1.88
   2 H+ + NADH + 4-Hydroxy-L-glutamate ⇌ H2O + NAD + L-4-Hydroxyglutamatesemialdehyde  (cytosol)
   Genes: KN046818_1_1491 or KN046818_1_1511 or KN046818_1_1952 or KN046818_1_3190 or KN046818_1_389